Path2Models BMID000000140949: Riboflavin metabolism
Organism: Anaerolinea thermophila (strain DSM 14523 / JCM 11388 / NBRC 100420 / UNI-1)
4 reactions and 3 genes.
The model assigns no subsystems; reactions are grouped by the KEGG pathway of their KEGG reaction, so a group may be only a fragment of its pathway. Arrows are two-way because the pipeline did not curate directions.

- H(+) + ATP + flavin mononucleotide <-> diphosphate(3-) + FAD in the intracellular. ATP:FMN adenylyltransferase (EC 2.7.7.2), encoded by ANT_02900.
- H(+) + flavin mononucleotide + ADP <-> riboflavin + ATP in the intracellular. ATP:riboflavin 5'-phosphotransferase (EC 2.7.1.26), encoded by ANT_02900 or MetaCyc_GH0F_297_MONOMER.
- H(+) + CDP + flavin mononucleotide <-> riboflavin + CTP(3-) in the intracellular. CTP:riboflavin 5'-phosphotransferase (EC 2.7.1.161), encoded by ANT_02900.
- 2 H(+) + flavin mononucleotide + NADPH <-> FMNH2 + NADP(+) in the intracellular. FMNH2:NADP+ oxidoreductase (EC 1.5.1.-, 1.5.1.29, 1.5.1.38, 1.5.1.39), encoded by MetaCyc_GH0F_456_MONOMER.

Genes: ANT_02900, MetaCyc_GH0F_297_MONOMER, MetaCyc_GH0F_456_MONOMER